Pathway: ABC transporters - Campylobacter jejuni subsp. jejuni R14
KEGG pathway cjer02010
Organism: Campylobacter jejuni subsp. jejuni R14 (Prokaryotes > Bacteria > Campylobacterota > Campylobacter)
Derived from the reference map by orthology, which does not show that the pathway is active here.
Class: Environmental Information Processing > Membrane transport

Interactions and regulation (reference wiring, genes placed by orthology)
Key: -> activation, -| inhibition, => induced expression, =| repressed expression, --- binding, -+- dissociation, ..> indirect effect, -/- lost interaction, ... state change.
Orthophosphate is linked to the complex of H730_03960 [pstB] + H730_03955 [pstA] + H730_03950 [pstC] + H730_03945 [pstS] (relation type not given)
Tungstate is linked to the complex of H730_08980 [tupC] + H730_08985 [tupB] + H730_08990 [tupA] (relation type not given)
Capsular polysaccharide is linked to the complex of H730_08225 [kpsM] + H730_08220 [kpsT] + H730_08215 [kpsE] (relation type not given)
L-Aspartate/L-Glutamate/L-Glutamine is linked to the complex of H730_05480 [peb1A] + H730_05470 [peb1B]/H730_05475 [peb1B] + H730_05485 [peb1C] (relation type not given)
Fe3+ is linked to the complex of H730_01185 [afuC] + H730_01190 [afuB] + H730_01195 [afuA] (relation type not given)
Molybdate is linked to the complex of H730_01780 [modC] + H730_01785 [modB] + H730_01795 [modA] (relation type not given)
Lipoprotein is linked to the complex of H730_06840 [lolD] + H730_05580 [lolC_E_F] (relation type not given)
L-Arginine/L-Lysine/L-Histidine is linked to the complex of H730_04580 [artP] + H730_05385 [artQ] + H730_05390 [artR] (relation type not given)
Lipopolysaccharide is linked to the complex of H730_04225 [lptB] + H730_01845 [lptG] + H730_05010 [lptF] (relation type not given)
L-Valine/L-Leucine/L-Isoleucine is linked to the complex of H730_06035 [livF] + H730_06040 [livG] + H730_06045 [livM] + H730_06050 [livH] + H730_06055 [livK]/H730_06060 [livK] (relation type not given)
D-Methionine is linked to the complex of H730_04740 [metN] + H730_04735 [metI] + H730_04715 [metQ]/H730_04730 [metQ]/H730_06950 [metQ] (relation type not given)
Phospholipid is linked to the complex of H730_09560 [mlaF] + H730_09555 [mlaE] + H730_07825 [mlaC] + H730_09565 [mlaD] (relation type not given)
Zinc cation is linked to the complex of H730_00735 [znuC] + H730_00730 [znuB] + H730_00740 [znuA] (relation type not given)

Genes
H730_08990: putative tungsten ABC-transport system periplasmic substrate binding protein [K05772]
H730_08985: tungsten ABC transporter, permease protein, putative [K05773]
H730_08980: ABC-type tungstate transport system, ATP-binding protein [K06857; EC 7.3.2.6]
H730_01795: molybdate transport system substrate-binding protein [K02020]
H730_01785: molybdenum ABC transporter permease [K02018]
H730_01780: molybdenum ABC transporter, ATP-binding protein [K02017; EC 7.3.2.5]
H730_01195: Iron ABC transporter, periplasmic iron-binding protein [K02012]
H730_01190: iron ABC transporter permease [K02011]
H730_01185: iron-uptake ABC transport system ATP-binding protein [K02010; EC 7.2.2.7]
H730_07825: Putative periplasmic protein [K07323]
H730_09565: ABC transporter, periplasmic substrate-binding protein, putative [K02067]
H730_09555: Putative ABC transport system permease protein [K02066]
H730_09560: ABC transporter ATP-binding protein [K02065]
H730_03945: phosphate ABC transporter substrate-binding protein [K02040]
H730_03950: phosphate ABC transporter permease [K02037]
H730_03955: phosphate ABC transporter permease [K02038]
H730_03960: phosphate ABC transporter ATP-binding protein [K02036; EC 7.3.2.1]
H730_05480: bifunctional adhesin/ABC transporter aspartate/glutamate-binding protein [K10039]
H730_05470: amino acid ABC transporter permease [K10040]
H730_05475: ABC-type amino-acid transporter permease [K10040]
H730_05485: amino acid ABC transporter ATP-binding protein [K10041; EC 7.4.2.1]
H730_04580: Histidine-binding protein [K23059]
H730_05385: amino-acid ABC transporter permease [K17077]
H730_05390: amino acid ABC transporter ATP-binding protein [K23060; EC 7.4.2.1]
H730_06055: high affinity branched-chain amino acid ABC transporter periplasmic amino acid-binding protein [K01999]
H730_06060: branched chain amino acid ABC transporter substrate-binding protein [K01999]
H730_06050: high affinity branched-chain amino acid ABC transporter permease [K01997]
H730_06045: high affinity branched-chain amino acid ABC transporter permease [K01998]
H730_06040: Branched-chain amino acid transport ATP-binding protein livG [K01995]
H730_06035: high affinity branched-chain amino acid ABC transporter ATP-binding protein [K01996]
H730_04715: NLPA family lipoprotein [K02073]
H730_04730: Lipoprotein, NLPA family [K02073]
H730_06950: NLPA family lipoprotein [K02073]
H730_04735: hypothetical protein [K02072]
H730_04740: ABC transporter ATP-binding protein [K02071]
H730_00740: cation ABC transporter substrate-binding protein [K09815]
H730_00730: Zinc ABC transporter, inner membrane permease protein ZnuB [K09816]
H730_00735: cation ABC transporter, ATP-binding protein [K09817; EC 7.2.2.20]
H730_08215: Capsular polysaccharide export system inner membrane protein KpsE [K10107]
H730_08225: capsular polysaccharide ABC transporter permease [K09688]
H730_08220: capsule polysaccharide export ATP-binding protein [K09689; EC 7.6.2.12]
H730_05580: putative permease [K09808]
H730_06840: Putative ABC transporter ATP binding protein [K09810; EC 7.6.2.-]
H730_05010: putative permease YjgP/YjgQ family protein [K07091]
H730_01845: Permease YjgP/YjgQ [K11720]
H730_04225: ABC transporter ATP-binding protein [K06861; EC 7.5.2.5]
H730_07335: cell division protein FtsX [K09811]
H730_07340: cell division transporter ATP-binding protein FtsE [K09812]
H730_04915: Phospholipid-lipopolysaccharide ABC transporter [K11085; EC 7.5.2.6]
H730_03910: Macrolide export ATP-binding/permease MacB [K05685; EC 7.6.2.-]
H730_09245: multidrug transporter membrane component/ATP-binding component [K06159]
